MetaCyc:5-aminoimidazole ribonucleotide biosynthesis I in an organism or community that the file does not name
Subsystem of Model Exported from COBRA Toolbox (emilpaulitz/PCM), a genome-scale metabolic model of an organism or community that the file does not name. It holds 4 reactions and 12 genes.

- Adenosine 5-triphosphate + Glycine + 5-phospho-beta-D-ribosylaminium -> Adenosine 5-diphosphate + Orthophosphate + H+, proton + 5-phosphoribosylglycineamide in the chloroplast. PRAM_GAR lygase (EC 6.3.4.13), encoded by LOC119981409 or lcl_NC_052247.1_prot_XP_038680431.1_308.
- Diphosphate, Pyrophosphate + Glutamate + 5-phospho-beta-D-ribosylaminium <-> H2O, water + Glutamine + 5-Phosphoribosyl 1-pyrophosphate in the chloroplast. 5-phosphoribosylamine:diphosphate phospho-alpha-D-ribosyltransferase (glutamate-amidating) (EC 2.4.2.14), encoded by LOC119991696 or LOC120001338 or LOC120002130 or lcl_NC_052238.1_prot_XP_038705536.1_1634 or lcl_NC_052238.1_prot_XP_038706662.1_1602 or lcl_NC_052253.1_prot_XP_038694031.1_1374.
- H2O, water + Adenosine 5-triphosphate + Glutamine + 5-phosphoribosyl-formylglycinamide -> Adenosine 5-diphosphate + Orthophosphate + Glutamate + H+, proton + 5-phosphoribosyl-N-formyl glycineamidine in the chloroplast. FGAM_L-glutamate amido-ligase (EC 6.3.5.3), no gene assigned.
- Adenosine 5-triphosphate + 5-phosphoribosyl-N-formyl glycineamidine -> Adenosine 5-diphosphate + Orthophosphate + H+, proton + 5-Aminoimidazole ribonucleotide in the chloroplast. 2-Formamido-5-phospo-ribosyl acetamide cyclo-ligase (EC 6.3.3.1), encoded by LOC120014483 or lcl_NC_052244.1_prot_XP_038720967.1_2470 or lcl_NC_052244.1_prot_XP_038721011.1_2439 or lcl_NC_052244.1_prot_XP_038721012.1_2440.